One subsystem of SRR9220362.asm1 (Gibbons-Lab/2021_microbiome_course_data), a genome-scale metabolic model of an organism or community that the file does not name: 5 reactions and 3 genes.
The model file names no subsystems; reactions are grouped by the subsystem or pathway that their identifiers have in BiGG, VMH, KEGG or MetaCyc, so a group may be only a fragment of its pathway.

1. Benzyl alcohol dehydrogenase, EC 1.1.1.1, 1.1.1.21, 1.1.1.90
   Benzyl alcohol + NAD+ <-> Benzaldehyde + H+ + NADH  (cytosol)
   Genes: k141_16_310

2. Benzaldehyde dehydrogenase, EC 1.2.1.28, 1.2.1.29
   Benzaldehyde + H2O + NAD+ <-> Benzoate + 2 H+ + NADH  (cytosol)

3. Succinyl:benzoate CoA transferase
   Benzoate + 4 H+ + Succinyl-CoA <-> Benzoyl-CoA + Succinate  (cytosol)

4. Benzoylsuccinyl-CoA thiolase
   CoA + 4 H+ + O-Succinylbenzoyl-CoA <-> Benzoyl-CoA + Succinyl-CoA  (cytosol)

5. 2-[hydroxy(phenyl)methyl]-succinyl-CoA dehydrogenase
   (Hydroxymethylphenyl)succinyl-CoA + NAD+ <-> H+ + NADH + O-Succinylbenzoyl-CoA  (cytosol)
   Genes: k141_5_181 and k141_5_485

Genes: k141_16_310, k141_5_181, k141_5_485

Subsystem: Aromatic Compound degradation